One subsystem of AGORA2 Lactobacillus plantarum UCMA 3037, a genome-scale metabolic model of Lactobacillus plantarum UCMA 3037, version 2.01: 3 reactions and 6 genes.
Reactions are grouped by the subsystem they have in other AGORA2 strains.

reaction | equation | compartment | EC | gene rule | PMID
O-Acylcarnitine acylhydrolase | H2O + O-Acylcarnitine ⇌ R total + L-Carnitine + H+ | cytoplasm | - | H073_RS09275 | -
Acetyl Coenzyme A Acp Transacylase | acyl carrier protein + Acetyl-CoA ⇌ Acetyl-ACP + CoA | cytoplasm | 2.3.1.38 | (H073_RS01285 or H073_RS02395) and H073_RS02375 | -
Palmitoyl-CoA:retinol O-acyltransferase | O2 + Palmitoyl-CoA (n-C16:0CoA) + All-trans-Retinol → Retinyl Palmitate + CoA + H2O | cytoplasm | - | H073_RS08130 or WP_003645815.1 | -

Genes: H073_RS09275, H073_RS01285, H073_RS02395, H073_RS02375, H073_RS08130, WP_003645815.1

Subsystem: Fatty acid oxidation